AGORA 1.03 Collinsella aerofaciens ATCC 25986: Histidine metabolism
Organism: Collinsella aerofaciens ATCC 25986
12 reactions and 11 genes.

1. ATP phosphoribosyltransferase (ATPPRT), EC 2.4.2.17
   ATP + 5-Phospho-alpha-D-ribose 1-diphosphate => Diphosphate + 1-(5-Phosphoribosyl)-ATP  (cytosol)
   Genes: 411903.6.peg.1726

2. phosphoribosyl-ATP pyrophosphatase (PRATPP), EC 3.6.1.31
   H2O + 1-(5-Phosphoribosyl)-ATP => H+ + Diphosphate + 1-(5-Phosphoribosyl)-AMP  (cytosol)
   Genes: 411903.6.peg.1733 and 411903.6.peg.1734

3. phosphoribosyl-AMP cyclohydrolase (PRAMPC), EC 3.5.4.19
   H2O + 1-(5-Phosphoribosyl)-AMP => 1-(5-Phosphoribosyl)-5-[(5-phosphoribosylamino)methylideneamino]imidazole-4-carboxamide  (cytosol)
   Genes: 411903.6.peg.1733 and 411903.6.peg.1734

4. 1-(5-phosphoribosyl)-5-[(5-phosphoribosylamino)methylideneamino)imidazole-4-carboxamide isomerase (PRMICI), EC 5.3.1.16
   1-(5-Phosphoribosyl)-5-[(5-phosphoribosylamino)methylideneamino]imidazole-4-carboxamide <=> 5-[(5-phospho-1-deoxyribulos-1-ylamino)methylideneamino]-1-(5-phosphoribosyl)imidazole-4-carboxamide  (cytosol)
   Genes: 411903.6.peg.1731

5. Imidazole-glycerol-3-phosphate synthase (IG3PS), EC 2.4.2.-, 4.1.3.-, 4.3.2.
   L-glutamine + 5-[(5-phospho-1-deoxyribulos-1-ylamino)methylideneamino]-1-(5-phosphoribosyl)imidazole-4-carboxamide => 5-Amino-1-(5-Phospho-D-ribosyl)imidazole-4-carboxamide + D-erythro-1-(Imidazol-4-yl)glycerol 3-phosphate + L-glutamate(1-) + H+  (cytosol)
   Genes: 411903.6.peg.1730 or 411903.6.peg.635

6. imidazoleglycerol-phosphate dehydratase (IGPDH), EC 4.2.1.19
   D-erythro-1-(Imidazol-4-yl)glycerol 3-phosphate => H2O + 3-(Imidazol-4-yl)-2-oxopropyl phosphate  (cytosol)
   Genes: 411903.6.peg.1729

7. Histidinol-phosphate aminotransferase (EC 2.6.1.9) (HSTPTr)
   2-Oxoglutarate + L-Histidinol phosphate <=> L-glutamate(1-) + 3-(Imidazol-4-yl)-2-oxopropyl phosphate  (cytosol)
   Genes: 411903.6.peg.1728

8. histidinol-phosphatase (HISTP), EC 3.1.3.15
   H2O + L-Histidinol phosphate => L-Histidinol + phosphate  (cytosol)
   Genes: 411903.6.peg.1735

9. histidinol dehydrogenase (HISTD), EC 1.1.1.23
   H2O + L-Histidinol + 2 NAD+ => 3 H+ + L-histidine + 2 NADH  (cytosol)
   Genes: 411903.6.peg.1727

10. L-histidinol:NAD+ oxidoreductase (HISTDOX)
   L-Histidinol + NAD+ <=> H+ + L-Histidinal + NADH  (cytosol)
   Genes: 411903.6.peg.1727

11. L-histidinal:NAD+ oxidoreductase (HISTLOX)
   H2O + L-Histidinal + NAD+ => 2 H+ + L-histidine + NADH  (cytosol)
   Genes: 411903.6.peg.1727

12. Imidazole Acetaldeyde Dehydrogenase (IMACTD), EC 1.2.1.3
   H2O + imidazole-4-acetaldehyde + NAD+ => 2 H+ + imidazol-4-ylacetate + NADH  (cytosol)
   Genes: 411903.6.peg.488

Genes: 411903.6.peg.1726, 411903.6.peg.1727, 411903.6.peg.1735, 411903.6.peg.1728, 411903.6.peg.1730, 411903.6.peg.635, 411903.6.peg.1729, 411903.6.peg.488, 411903.6.peg.1733, 411903.6.peg.1734, 411903.6.peg.1731